A KEGG organism pathway
Organism: Bifidobacterium longum subsp. longum JCM 1217 (Prokaryotes > Bacteria > Actinomycetota > Bifidobacterium)
The steps and any description are KEGG's general ones. This genome's genes are matched to them by orthology.

Reactions
  L-Methionine => S-Adenosyl-L-methionine. Orthophosphate + Diphosphate + S-Adenosyl-L-methionine <=> ATP + L-Methionine + H2O (R00177, EC 2.5.1.6). Catalysed by S-adenosylmethionine synthetase: BLLJ_1478.
  cis-beta-D-Glucosyl-2-hydroxycinnamate => cis-2-Hydroxycinnamate. cis-beta-D-Glucosyl-2-hydroxycinnamate + H2O <=> cis-2-Hydroxycinnamate + D-Glucose (R04998, EC 3.2.1.21). Catalysed by beta-glucosidase: BLLJ_1497, BLLJ_1502.

This pathway is Biosynthesis of various plant secondary metabolites - Bifidobacterium longum subsp. longum JCM 1217.
KEGG pathway blm00999
Class: Metabolism > Biosynthesis of other secondary metabolites
